One subsystem of DS_GAPFILLED (AmDeep/Metabolic-Modelling-Project), a genome-scale metabolic model of an organism or community that the file does not name: 14 reactions.
The model file names no subsystems; reactions are grouped by the subsystem or pathway that their identifiers have in BiGG, VMH, KEGG or MetaCyc, so a group may be only a fragment of its pathway.

1. Pyridoxine:NADP+ 4-oxidoreductase, EC 1.1.1.65
   NADP + Pyridoxol ⇌ NADPH + H+ + Pyridoxal  (cytosol)
   Rhea 16132; KEGG R01708; MetaNetX MNXR103366

2. pyridoxal-5'-phosphate phosphohydrolase, EC 3.1.3.74
   H2O + Pyridoxal phosphate ⇌ Phosphate + Pyridoxal  (cytosol)
   Rhea 20536, 20534; KEGG R00173; MetaNetX MNXR103368

3. ATP:pyridoxal 5'-phosphotransferase, EC 2.7.1.35
   ATP + Pyridoxal → ADP + Pyridoxal phosphate + H+  (cytosol)
   Rhea 10225, 10227; KEGG R00174; MetaNetX MNXR103361

4. Pyridoxamine:pyruvate aminotransferase, EC 2.6.1.30
   Pyruvate + PM ⇌ L-Alanine + Pyridoxal  (cytosol)
   Rhea 12844; KEGG R01712; MetaNetX MNXR107138

5. Pyridoxine:NADP+ 4-oxidoreductase, EC 1.1.1.65
   NADP + Pyridoxol ⇌ NADPH + H+ + Pyridoxal  (d0)
   Rhea 16132; KEGG R01708; MetaNetX MNXR103366

6. ATP:pyridoxal 5'-phosphotransferase, EC 2.7.1.35
   ATP + Pyridoxal → ADP + Pyridoxal phosphate + H+  (d0)
   Rhea 10225, 10227; KEGG R00174; MetaNetX MNXR103361

7. ATP:pyridoxine 5'-phosphotransferase, EC 2.7.1.-, 2.7.1.35
   ATP + Pyridoxol → ADP + H+ + Pyridoxine phosphate  (cytosol)
   Rhea 25109, 25111; KEGG R01909; MetaNetX MNXR103362

8. Pyridoxine 5-phosphate:oxygen oxidoreductase (deaminating), EC 1.4.3.5
   O2 + Pyridoxine phosphate → Pyridoxal phosphate + H2O2  (cytosol)
   Rhea 15150, 15152; KEGG R00278; MetaNetX MNXR102438

9. ATP:pyridoxine 5'-phosphotransferase_d0, EC 2.7.1.-, 2.7.1.35
   ATP + Pyridoxol → ADP + H+ + Pyridoxine phosphate  (d0)
   Rhea 25109, 25111; KEGG R01909; MetaNetX MNXR103362

10. Pyridoxine 5-phosphate:oxygen oxidoreductase (deaminating), EC 1.4.3.5
   O2 + Pyridoxine phosphate → Pyridoxal phosphate + H2O2  (d0)
   Rhea 15150, 15152; KEGG R00278; MetaNetX MNXR102438

11. ATP:pyridoxal 5'-phosphotransferase, EC 2.7.1.35
   ATP + PM → ADP + H+ + Pyridoxamine phosphate  (cytosol)
   Rhea 25105, 25107; KEGG R02493; MetaNetX MNXR103357

12. Pyridoxamine-5'-phosphate:oxygen oxidoreductase (deaminating), EC 1.4.3.5
   H2O + O2 + Pyridoxamine phosphate → NH3 + Pyridoxal phosphate + H2O2  (cytosol)
   Rhea 15820, 15818; KEGG R00277; MetaNetX MNXR103355

13. ATP:pyridoxal 5'-phosphotransferase, EC 2.7.1.35
   ATP + PM → ADP + H+ + Pyridoxamine phosphate  (d0)
   Rhea 25105, 25107; KEGG R02493; MetaNetX MNXR103357

14. Pyridoxamine-5'-phosphate:oxygen oxidoreductase (deaminating), EC 1.4.3.5
   H2O + O2 + Pyridoxamine phosphate → NH3 + Pyridoxal phosphate + H2O2  (d0)
   Rhea 15820, 15818; KEGG R00277; MetaNetX MNXR103355

Subsystem: Vitamin B6 metabolism